One subsystem of 76859.52 (emmamglass/PATHGENN), a genome-scale metabolic model of Fusobacterium animalis: 38 reactions and 42 genes.
The model file names no subsystems; reactions are grouped by the subsystem or pathway that their identifiers have in BiGG, VMH, KEGG or MetaCyc, so a group may be only a fragment of its pathway.
Gene identifiers with a prefix, such as fus:HMPREF0409_01867, appear to be sequence matches in KEGG and can belong to other species.

1. Atp:Cob(I)Alamin Co-Beta-Adenosyltransferase, EC 2.5.1.17
   Cbl + ATP <-> Calomide + Triphosphate  (cytosol)
   Genes: fus:HMPREF0409_01867 or fus:HMPREF0409_02078 or fne:FSDG_00156 or tto:Thethe_02117

2. Cobs, EC 2.7.8.26
   alpha-Ribazole + Adenosylcobinamide-GDP <-> H+ + GMP + Calomide  (cytosol)
   Genes: fne:FSDG_00550

3. ATP:cobinamide Cobeta-adenosyltransferase, EC 2.5.1.17
   Cobinamide + ATP <-> Adenosyl cobinamide + Triphosphate  (cytosol)
   Genes: fus:HMPREF0409_02078 or fne:FSDG_00156 or tto:Thethe_02117

4. ATP:cob(I)yrinic acid-a,c-diamide Cobeta-adenosyltransferase, EC 2.5.1.17
   Cob(I)yrinate diamide + ATP <-> Adenosyl cobyrinate diamide + Triphosphate  (cytosol)
   Genes: fus:HMPREF0409_02078 or fne:FSDG_00156 or tto:Thethe_02117

5. adenosylcobyric acid synthase (glutamine-hydrolysing), EC 6.3.5.10
   4 H2O + 4 ATP + 4 L-Glutamine + Adenosyl cobyrinate diamide <-> Adenosylcobyric acid + 4 ADP + 4 Phosphate + 4 L-Glutamate + 4 H+  (cytosol)
   Genes: fhw:RN87_01775 or fne:FSDG_00487

6. Cobyrinate:L-Glutamine Amido-Ligase (Adp-Forming), EC 6.3.5.11
   2 H2O + 2 ATP + 2 L-Glutamine + Cobyrinate <-> Cob(II)yrinate diamide + 2 ADP + 2 Phosphate + 2 L-Glutamate + 2 H+  (cytosol)
   Genes: fne:FSDG_00492

7. rxn06887, EC 6.3.5.9
   2 H2O + 2 ATP + 2 L-Glutamine + Hydrogenobyrinate <-> Hydrogenobyrinate diamide + 2 ADP + 2 Phosphate + 2 L-Glutamate + 2 H+  (cytosol)
   Genes: fne:FSDG_00492

8. Adenosylcobinamide-Phosphate Synthase, EC 6.3.1.10
   (R)-1-Aminopropan-2-yl phosphate + ATP + Adenosylcobyric acid <-> Adenosyl cobinamide phosphate + ADP + Phosphate + H+  (cytosol)
   Genes: fus:HMPREF0409_00698

9. rxn04413, EC 2.7.1.156
   GTP + Adenosyl cobinamide <-> GDP + H+ + Adenosyl cobinamide phosphate  (cytosol)
   Genes: fne:FSDG_00549

10. Adenosyl cobinamide phosphate guanyltransferase, EC 2.7.7.62
   GTP + Adenosyl cobinamide phosphate <-> Adenosylcobinamide-GDP + PPi  (cytosol)
   Genes: fne:FSDG_00549

11. Adenosyl cobinamide kinase, EC 2.7.1.156
   Adenosyl cobinamide + ATP <-> Adenosyl cobinamide phosphate + ADP + H+  (cytosol)
   Genes: fne:FSDG_00549

12. adenosylcobyric acid:(R)-1-aminopropan-2-ol ligase (ADP-forming), EC 6.3.1.10
   1-Aminopropan-2-ol + ATP + Adenosylcobyric acid <-> ADP + Phosphate + H+ + Adenosyl cobinamide  (cytosol)
   Genes: fus:HMPREF0409_00698

13. (S)-4-Amino-5-oxopentanoate 4,5-aminomutase, EC 5.4.3.8
   L-Glutamate1-semialdehyde <-> 5-Aminolevulinate  (cytosol)
   Genes: fus:HMPREF0409_02329

14. 5-Aminolevulinate hydro-lyase(adding 5-aminolevulinate and, EC 4.2.1.24
   2 5-Aminolevulinate -> Porphobilinogen + 2 H2O + H+  (cytosol)
   Genes: fus:HMPREF0409_00168

15. (4-[2-carboxyethyl]-3-[carboxymethyl]pyrrol-2-yl)methyltransferase (hydrolysing), EC 2.5.1.61, 4.3.1.8
   H2O + 4 Porphobilinogen -> 4 NH3 + Hydroxymethylbilane  (cytosol)
   Genes: fne:FSDG_00690

16. Hydroxymethylbilane hydro-lyase(cyclizing), EC 4.2.1.75
   Hydroxymethylbilane <-> UroporphyrinogenIII + H2O  (cytosol)
   Genes: fus:HMPREF0409_00496 or ial:IALB_0540

17. Uroporphyrinogen Methyltransferase, EC 2.1.1.107
   2 S-Adenosyl-L-methionine + UroporphyrinogenIII <-> 2 S-Adenosyl-homocysteine + H+ + Precorrin 2  (cytosol)
   Genes: fus:HMPREF0409_00496

18. S-Adenosyl-L-Methionine:Cobalt-Precorrin-5B (C1)-Methyltransferase, EC 2.1.1.195
   Cobalt-precorrin 5B + S-Adenosyl-L-methionine <-> Cobalt-precorrin 6 + S-Adenosyl-homocysteine + H+  (cytosol)
   Genes: pth:PTH_0951 or fpr:FP2_02770 or fus:HMPREF0409_00689 or fpa:FPR_29210

19. S-adenosyl-L-methionine:precorrin-4 C11 methyltransferase, EC 2.1.1.133
   Precorrin 4 + S-Adenosyl-L-methionine <-> Precorrin 5 + S-Adenosyl-homocysteine + H+  (cytosol)
   Genes: fne:FSDG_00506 or mif:Metin_1179

20. Precorrin-4 C11-Methyltransferase, EC 2.1.1.133
   Cobalt-precorrin 4 + S-Adenosyl-L-methionine <-> S-Adenosyl-homocysteine + Cobalt-precorrin 5  (cytosol)
   Genes: fne:FSDG_00506 or mif:Metin_1179

21. S-Adenosyl-L-methionine:precorrin-3B C17-methyltransferase, EC 2.1.1.131
   Precorrin 3B + S-Adenosyl-L-methionine <-> Precorrin 4 + S-Adenosyl-homocysteine + 2 H+  (cytosol)
   Genes: fus:HMPREF0409_00670

22. precorrin-3B C17-methyltransferase, EC 2.1.1.131
   Cobalt-precorrin 3 + S-Adenosyl-L-methionine <-> Cobalt-precorrin 4 + S-Adenosyl-homocysteine + H+  (cytosol)
   Genes: fus:HMPREF0409_00670

23. S-Adenosyl-L-methionine:precorrin-4 C20-methyltransferase, EC 2.1.1.130
   S-Adenosyl-L-methionine + Precorrin 2 <-> Precorrin 3A + S-Adenosyl-homocysteine + H+  (cytosol)
   Genes: fus:HMPREF0409_00681

24. S-adenosyl-L-methionine:cobalt-factor-II C20-methyltransferase, EC 2.1.1.151
   S-Adenosyl-L-methionine + Cobalt-precorrin 2 <-> Cobalt-factor III + S-Adenosyl-homocysteine + H+  (cytosol)
   Genes: fus:HMPREF0409_00681

25. Cobalt-Precorrin5A Hydrolase, EC 3.7.1.12
   Cobalt-precorrin 5 + H2O <-> H+ + Acetaldehyde + Cobalt-precorrin 5B  (cytosol)
   Genes: fne:FSDG_00514

26. precorrin-6A reductase, EC 1.3.1.54
   NADPH + 2 H+ + Cobalt-precorrin 6 <-> Cobalt-precorrin 6B + NADP  (cytosol)
   Genes: fne:FSDG_00516

27. S-Adenosyl-L-methionine:uroporphyrin-III C-methyltransferase, EC 1.3.1.76
   Precorrin 2 + NAD <-> NADH + 2 H+ + Sirohydrochlorin  (cytosol)
   Genes: fus:HMPREF0409_02330

28. Anaerobic Cobalt Chelatase, EC 4.99.1.3
   Co2+ + Sirohydrochlorin <-> Cobalt-precorrin 2 + 2 H+  (cytosol)
   Genes: fne:FSDG_00201 or kal:KALB_1452

29. Sirohydrochlorin Ferrochelatase, EC 4.99.1.4
   Fe2+ + Sirohydrochlorin <-> Siroheme + 2 H+  (cytosol)
   Genes: fus:HMPREF0409_02330

30. Coproporphyrinogen-Iii:S-Adenosyl-L-Methionine Oxidoreductase(Decarboxylating), EC 1.3.98.3, 1.3.99.22
   CoproporphyrinogenIII + 2 S-Adenosyl-L-methionine <-> ProtoporphyrinogenIX + 2 5'-Deoxyadenosine + 2 CO2 + 2 L-Methionine  (cytosol)
   Genes: fus:HMPREF0409_01445 or pbq:C3V37_07745 or ccoh:SAMEA4530647_0698 or spoa:EQM13_11470 or fus:HMPREF0409_02309

31. protoporphyrinogen IX:menaquinone oxidoreductase, EC 1.3.5.3
   ProtoporphyrinogenIX + 3 mql7 <-> Protoporphyrin + 3 Menaquinol  (cytosol)
   Genes: cbi:CLJ_B1069 or rci:RCIX1909

32. Magnesium-protoporphyrin IX chelatase, EC 6.6.1.1
   Mg + Protoporphyrin + H2O + ATP <-> Mg-protoporphyrin IX + ADP + Phosphate + 3 H+  (cytosol)
   Genes: tid:Thein_1998 or paut:Pdca_14000

33. CobT, EC 2.4.2.21
   Dimethylbenzimidazole + Nicotinate ribonucleotide <-> H+ + Niacin + alpha-Ribazole 5'-phosphate  (cytosol)
   Genes: fne:FSDG_00552

34. alpha-ribazole 5-phosphate phosphatase, EC 3.1.3.73
   alpha-Ribazole 5'-phosphate + H2O -> alpha-Ribazole + Phosphate  (cytosol)
   Genes: fus:HMPREF0409_00619

35. precorrin-8X methylmutase, EC 5.4.1.2, 5.4.99.60
   Cobalt-precorrin 8 <-> Cobyrinate + H+  (cytosol)
   Genes: fnt:HMPREF0405_00798 or gei:GEI7407_2575

36. Precorrin 8X 11,12-methylmutase, EC 5.4.1.2, 5.4.99.61
   Precorrin 8 + 3 H+ <-> Hydrogenobyrinate  (cytosol)
   Genes: fnt:HMPREF0405_00798 or gei:GEI7407_2575

37. precorrin-6Y:NADP+ oxidoreductase, EC 1.3.1.54
   Precorrin 6B + NADP <-> Precorrin 6A + NADPH + H+  (cytosol)
   Genes: fne:FSDG_00516

38. L-threonine-O-3-phosphate carboxy-lyase, EC 4.1.1.81
   L-Threonine phosphate + H+ -> CO2 + (R)-1-Aminopropan-2-yl phosphate  (cytosol)
   Genes: fne:FSDG_00491

Genes: fne:FSDG_00201, kal:KALB_1452, fus:HMPREF0409_01867, fus:HMPREF0409_02078, fne:FSDG_00156, tto:Thethe_02117, fus:HMPREF0409_02330, tid:Thein_1998, paut:Pdca_14000, fne:FSDG_00550, pth:PTH_0951, fpr:FP2_02770, fus:HMPREF0409_00689, fpa:FPR_29210, fus:HMPREF0409_02329, fus:HMPREF0409_01445, pbq:C3V37_07745, ccoh:SAMEA4530647_0698, spoa:EQM13_11470, fus:HMPREF0409_02309, fus:HMPREF0409_00619, fne:FSDG_00514, fus:HMPREF0409_00496, ial:IALB_0540, fne:FSDG_00552, fne:FSDG_00506, mif:Metin_1179, fhw:RN87_01775, fne:FSDG_00487, cbi:CLJ_B1069, rci:RCIX1909, fnt:HMPREF0405_00798, gei:GEI7407_2575, fus:HMPREF0409_00168, fne:FSDG_00492, fne:FSDG_00516, fus:HMPREF0409_00670, fus:HMPREF0409_00681, fus:HMPREF0409_00698, fne:FSDG_00491, fne:FSDG_00690, fne:FSDG_00549

Subsystem: Porphyrin and chlorophyll metabolism